A KEGG organism pathway
Organism: Halomonas sp. A020 (Prokaryotes > Bacteria > other Gammaproteobacteria > Halomonas)
Genes are placed on KEGG's reference pathway by orthology. The organism may not use every step.

Reaction sequence 1
1) Phosphatidylethanolamine => Phosphatidyl-N-methylethanolamine. S-Adenosyl-L-methionine + Phosphatidylethanolamine <=> S-Adenosyl-L-homocysteine + Phosphatidyl-N-methylethanolamine (R02056, EC 2.1.1.17). Catalysed by phosphatidylethanolamine/phosphatidyl-N-methylethanolamine N-methyltransferase: HaloA020_17120.
2) Phosphatidyl-N-methylethanolamine => Phosphatidyl-N-dimethylethanolamine. S-Adenosyl-L-methionine + Phosphatidyl-N-methylethanolamine <=> S-Adenosyl-L-homocysteine + Phosphatidyl-N-dimethylethanolamine (R03424, EC 2.1.1.71). Catalysed by phosphatidylethanolamine/phosphatidyl-N-methylethanolamine N-methyltransferase: HaloA020_17120.
3) Phosphatidyl-N-dimethylethanolamine => Phosphatidylcholine. S-Adenosyl-L-methionine + Phosphatidyl-N-dimethylethanolamine <=> S-Adenosyl-L-homocysteine + Phosphatidylcholine (R01320, EC 2.1.1.71). Catalysed by phosphatidylethanolamine/phosphatidyl-N-methylethanolamine N-methyltransferase: HaloA020_17120.

Reaction sequence 2
1) Phosphatidate => CDP-diacylglycerol. CTP + Phosphatidate <=> Diphosphate + CDP-diacylglycerol (R01799, EC 2.7.7.41). Catalysed by phosphatidate cytidylyltransferase: cdsA-1 (HaloA020_16320).
2) CDP-diacylglycerol => Phosphatidylserine. CDP-diacylglycerol + L-Serine <=> CMP + Phosphatidylserine (R01800, EC 2.7.8.8). Catalysed by CDP-diacylglycerol---serine O-phosphatidyltransferase: pssA (HaloA020_05710).
3) Phosphatidylserine => Phosphatidylethanolamine. Phosphatidylserine <=> Phosphatidylethanolamine + CO2 (R02055, EC 4.1.1.65). Catalysed by phosphatidylserine decarboxylase: HaloA020_34310.

Further reactions
1,2-Diacyl-sn-glycerol => Phosphatidate. ATP + 1,2-Diacyl-sn-glycerol <=> ADP + Phosphatidate (R02240, EC 2.7.1.107). Catalysed by diacylglycerol kinase (ATP): dgkA (HaloA020_05120).
Phosphatidylcholine => 1-Acyl-sn-glycero-3-phosphocholine. Phosphatidylcholine + H2O <=> 1-Acyl-sn-glycero-3-phosphocholine + Fatty acid (R01315, EC 3.1.1.4). Catalysed by phospholipase A1/A2: HaloA020_23920.
Phosphatidylcholine => 2-Acyl-sn-glycero-3-phosphocholine. Phosphatidylcholine + H2O <=> 2-Acyl-sn-glycero-3-phosphocholine + Fatty acid (R01316, EC 3.1.1.32). Catalysed by phospholipase A1/A2: HaloA020_23920.
sn-Glycero-3-phosphocholine => sn-Glycerol 3-phosphate + Choline. sn-Glycero-3-phosphocholine + H2O <=> Choline + sn-Glycerol 3-phosphate (R01030, EC 3.1.4.46). Catalysed by glycerophosphoryl diester phosphodiesterase: HaloA020_01040, HaloA020_27570, HaloA020_32050.
sn-Glycerol 3-phosphate <=> Glycerone phosphate. sn-Glycerol 3-phosphate + NAD+ <=> Glycerone phosphate + NADH + H+ (R00842, EC 1.1.1.94). Catalysed by glycerol-3-phosphate dehydrogenase (NAD(P)+): gpsA (HaloA020_34050).
1-Acyl-sn-glycerol 3-phosphate => Phosphatidate. Phosphatidate + CoA <=> 1-Acyl-sn-glycerol 3-phosphate + Acyl-CoA (R02241, EC 2.3.1.51). Catalysed by 1-acyl-sn-glycerol-3-phosphate acyltransferase: lptA (HaloA020_13230).
sn-Glycerol 3-phosphate <=> Glycerone phosphate. sn-Glycerol 3-phosphate + NADP+ <=> Glycerone phosphate + NADPH + H+ (R00844, EC 1.1.1.94). Catalysed by glycerol-3-phosphate dehydrogenase (NAD(P)+): gpsA.
sn-Glycerol 3-phosphate <=> Glycerone phosphate. sn-Glycerol 3-phosphate + FAD <=> Glycerone phosphate + FADH2 (R00848, EC 1.1.5.3). Catalysed by glycerol-3-phosphate dehydrogenase: glpA (HaloA020_31950).
sn-Glycerol 3-phosphate => CDP-glycerol. CTP + sn-Glycerol 3-phosphate <=> Diphosphate + CDP-glycerol (R00856, EC 2.7.7.39). Catalysed by glycerol-3-phosphate cytidylyltransferase: tagD2 (HaloA020_06350).
sn-Glycerol 3-phosphate => 1-Acyl-sn-glycerol 3-phosphate. Acyl phosphate + sn-Glycerol 3-phosphate <=> 1-Acyl-sn-glycerol 3-phosphate + Orthophosphate (R12241, EC 2.3.1.275). Catalysed by acyl phosphate:glycerol-3-phosphate acyltransferase: HaloA020_02910.
Phosphatidylserine => 2-Acyl-sn-glycero-3-phosphoserine. Phosphatidylserine + H2O <=> 2-Acyl-sn-glycero-3-phosphoserine + Fatty acid (R04034, EC 3.1.1.32). Catalysed by phospholipase A1/A2: HaloA020_23920.
Ethanolamine <=> Acetaldehyde. Ethanolamine <=> Acetaldehyde + Ammonia (R00749, EC 4.3.1.7). Catalysed by ethanolamine ammonia-lyase large subunit: HaloA020_17170; ethanolamine ammonia-lyase small subunit: eutC (HaloA020_17180).
Phosphatidylethanolamine => 1-Acyl-sn-glycero-3-phosphoethanolamine. Phosphatidylethanolamine + H2O <=> 1-Acyl-sn-glycero-3-phosphoethanolamine + Fatty acid (R02053, EC 3.1.1.4). Catalysed by phospholipase A1/A2: HaloA020_23920.
sn-Glycero-3-phosphoethanolamine => Ethanolamine + sn-Glycerol 3-phosphate. sn-Glycero-3-phosphoethanolamine + H2O <=> Ethanolamine + sn-Glycerol 3-phosphate (R01470, EC 3.1.4.46). Catalysed by glycerophosphoryl diester phosphodiesterase: HaloA020_01040, HaloA020_27570, HaloA020_32050.
Phosphatidylethanolamine => 2-Acyl-sn-glycero-3-phosphoethanolamine. Phosphatidylethanolamine + H2O <=> 2-Acyl-sn-glycero-3-phosphoethanolamine + Fatty acid (R02054, EC 3.1.1.32). Catalysed by phospholipase A1/A2: HaloA020_23920.
2-Acyl-sn-glycero-3-phosphoethanolamine => Phosphatidylethanolamine. Acyl-[acyl-carrier protein] + 2-Acyl-sn-glycero-3-phosphoethanolamine <=> Acyl-carrier protein + Phosphatidylethanolamine (R04864, EC 2.3.1.40). Catalysed by acyl-[acyl-carrier-protein]-phospholipid O-acyltransferase / long-chain-fatty-acid--[acyl-carrier-protein] ligase: aas (HaloA020_19690).
CDP-diacylglycerol => Phosphatidylglycerophosphate. CDP-diacylglycerol + sn-Glycerol 3-phosphate <=> CMP + Phosphatidylglycerophosphate (R01801, EC 2.7.8.5). Catalysed by CDP-diacylglycerol---glycerol-3-phosphate 3-phosphatidyltransferase: pgsA (HaloA020_24370).
Phosphatidylglycerophosphate => Phosphatidylglycerol. Phosphatidylglycerophosphate + H2O <=> Phosphatidylglycerol + Orthophosphate (R02029, EC 3.1.3.27). Catalysed by phosphatidylglycerophosphatase A: HaloA020_02160, pgpA (HaloA020_36240).
Phosphatidylglycerol => Cardiolipin. 2 Phosphatidylglycerol <=> Cardiolipin + Glycerol (R07390, EC 2.7.8.-). Catalysed by cardiolipin synthase A/B: HaloA020_04490, clsA (HaloA020_30680).
CDP-diacylglycerol => Phosphatidylcholine. CDP-diacylglycerol + Choline <=> CMP + Phosphatidylcholine (R05794, EC 2.7.8.24). Catalysed by phosphatidylcholine synthase: pcs (HaloA020_07430).

Other genes on the map
HaloA020_15760

Name of this pathway: Glycerophospholipid metabolism - Halomonas sp. A020
KEGG pathway haaz00564
Class: Metabolism > Lipid metabolism

Modules complete in this genome
Phosphatidylcholine (PC) biosynthesis, PE => PC (M00091)
Phosphatidylethanolamine (PE) biosynthesis, PA => PS => PE (M00093)
